Organism: Bos taurus
Category: Metabolic
Propagated by homology from PW025518

Summary
A triglyceride (TG, triacylglycerol, TAG, or triacylglyceride) is an ester derived from glycerol and three fatty acids. Triglycerides are the main constituents of body fat in humans and other animals, as well as vegetable fat. They are also present in the blood to enable the bidirectional transference of adipose fat and blood glucose from the liver, and are a major component of human skin oils (Wikipedia). De novo biosynthesis of triglycerides is also known as the phosphatidic acid pathway, and it is mainly associated with the liver and adipose tissue. All membrane-localized enzymes are coloured dark green in the image. First, dihydroxyacetone phosphate (or glycerone phosphate) from glycolysis is used by the cytosolic enzyme glycerol-3-phosphate dehydrogenase [NAD(+)] to synthesize sn-glycerol 3-phosphate. Second, the mitochondrial outer membrane enzyme glycerol-3-phosphate acyltransferase esterifies an acyl-group to the sn-1 position of sn-glycerol 3-phosphate to form 1-acyl-sn-glycerol 3-phosphate (lysophosphatidic acid or LPA). The next three steps are localized to the endoplasmic reticulum membrane. The enzyme 1-acyl-sn-glycerol-3-phosphate acyltransferase converts LPA into phosphatidic acid (1,2-diacyl-sn-glycerol 3-phosphate) by esterifying an acyl-group to the sn-2 position of the glycerol backbone. Next, magnesium-dependent phosphatidate phosphatase catalyzes the conversion of phosphatidic acid into diacylglycerol. Last, the enzyme diacylglycerol O-acyltransferase synthesizes triacylglycerol from diacylglycerol and a fatty acyl-CoA.

Reactions and transport
1. NADH + Dihydroxyacetone phosphate + Hydrogen Ion => NAD + Glycerol 3-phosphate; catalysed by Glycerol-3-phosphate dehydrogenase [NAD(+)], cytoplasmic (GPD1)
2. gamma-Linolenoyl-CoA + Glycerol 3-phosphate => Coenzyme A + LPA(18:3(6Z,9Z,12Z)/0:0); catalysed by Dihydroxyacetone phosphate acyltransferase (GNPAT)
3. Transport: LPA(18:3(6Z,9Z,12Z)/0:0) [Mitochondrial Outer Membrane] => LPA(18:3(6Z,9Z,12Z)/0:0) [Endoplasmic Reticulum Membrane]
4. LPA(18:3(6Z,9Z,12Z)/0:0) + Adrenoyl-CoA => Coenzyme A + PA(18:3(6Z,9Z,12Z)/22:4(7Z,10Z,13Z,16Z)); catalysed by 1-acyl-sn-glycerol-3-phosphate acyltransferase alpha (AGPAT1)
5. Water + PA(18:3(6Z,9Z,12Z)/22:4(7Z,10Z,13Z,16Z)) => DG(18:3(6Z,9Z,12Z)/22:4(7Z,10Z,13Z,16Z)/0:0) + Phosphate; catalysed by Lipin 1 (LPIN1)
6. DG(18:3(6Z,9Z,12Z)/22:4(7Z,10Z,13Z,16Z)/0:0) + Docosahexaenoyl-CoA => Coenzyme A + TG(18:3(6Z,9Z,12Z)/22:4(7Z,10Z,13Z,16Z)/22:6(4Z,7Z,10Z,13Z,16Z,19Z)); catalysed by Diacylglycerol O-acyltransferase 1 (DGAT1)

Linked pathways
Glycolysis via Dihydroxyacetone phosphate

Proteins
Glycerol-3-phosphate dehydrogenase [NAD(+)], cytoplasmic (GPD1, Q5EA88); Dihydroxyacetone phosphate acyltransferase (GNPAT, A4IF87); Lipin 1 (LPIN1, E1BPE8); Diacylglycerol O-acyltransferase 1 (DGAT1, Q8MK44); 1-acyl-sn-glycerol-3-phosphate acyltransferase alpha (AGPAT1, Q95JH2)

Metabolites
Adrenoyl-CoA; Coenzyme A; DG(18:3(6Z,9Z,12Z)/22:4(7Z,10Z,13Z,16Z)/0:0); Dihydroxyacetone phosphate; Docosahexaenoyl-CoA; Glycerol 3-phosphate; Hydrogen Ion; LPA(18:3(6Z,9Z,12Z)/0:0); NAD; NADH; PA(18:3(6Z,9Z,12Z)/22:4(7Z,10Z,13Z,16Z)); Phosphate; TG(18:3(6Z,9Z,12Z)/22:4(7Z,10Z,13Z,16Z)/22:6(4Z,7Z,10Z,13Z,16Z,19Z)); Water; gamma-Linolenoyl-CoA

References
PMID 8944226

Pathway: De Novo Triacylglycerol Biosynthesis TG(18:3(6Z,9Z,12Z)/22:4(7Z,10Z,13Z,16Z)/22:6(4Z,7Z,10Z,13Z,16Z,19Z)) (SMP0075803, PW076819)